Alanine, aspartate and glutamate metabolism in Gardnerella vaginalis
Subsystem of 2702.178 (emmamglass/bacterialvaginosis_interactions), a genome-scale metabolic model of Gardnerella vaginalis. It holds 10 reactions and 14 genes.
The model file names no subsystems; reactions are grouped by the subsystem or pathway that their identifiers have in BiGG, VMH, KEGG or MetaCyc, so a group may be only a fragment of its pathway.
The model names genes by KEGG entries, such as frc:KX01_641. These are probably homologs, not this organism's own genes.

1. ASNN, EC 3.5.1.1, 3.5.1.38
   L-Asparagine + H2O -> NH3 + L-Aspartate  (cytosol)
   Genes: frc:KX01_641

2. 2-oxoglutarate-glutamate aminotransferase, EC 2.6.1.1
   2-Oxoglutarate + L-Aspartate <-> Oxaloacetate + L-Glutamate  (cytosol)
   Genes: gvg:HMPREF0421_20325

3. GOGAT, EC 1.4.1.13
   NADP + 2 L-Glutamate <-> 2-Oxoglutarate + NADPH + L-Glutamine + H+  (cytosol)
   Genes: pho:PH0876 or dms:E8L03_11935

4. Glutamate Dehydrogenase 2, EC 1.4.1.3, 1.4.1.4
   H2O + NADP + L-Glutamate <-> NADPH + NH3 + 2-Oxoglutarate + H+  (cytosol)
   Genes: pho:PH0876 or dms:E8L03_11935

5. ALT, EC 2.6.1.2
   2-Oxoglutarate + L-Alanine <-> Pyruvate + L-Glutamate  (cytosol)
   Genes: gvg:HMPREF0421_20798 or gvh:HMPREF9231_0108

6. Glucosamine--Fructose-6-Phosphate Aminotransferase (Isomerizing), EC 2.6.1.16
   L-Glutamine + D-fructose-6-phosphate <-> L-Glutamate + D-Glucosamine phosphate  (cytosol)
   Genes: gvg:HMPREF0421_20924

7. Glutamate-Ammonia Ligase, EC 6.3.1.2
   ATP + NH3 + L-Glutamate -> ADP + Phosphate + L-Glutamine + H+  (cytosol)
   Genes: gvg:HMPREF0421_20432 or gvg:HMPREF0421_20521

8. GLUN, EC 3.5.1.2, 3.5.1.38, 6.3.5.4
   H2O + L-Glutamine -> NH3 + L-Glutamate  (cytosol)
   Genes: haxi:HAALTHF_04080n or gvh:HMPREF9231_0806 or gvh:HMPREF9231_0807

9. ARGSS, EC 6.3.4.5
   ATP + L-Aspartate + Citrulline -> PPi + AMP + 2 H+ + L-Argininosuccinate  (cytosol)
   Genes: gvg:HMPREF0421_20588

10. 2-(Nomega-L-arginino)succinate arginine-lyase (fumarate-forming), EC 4.3.2.1
   L-Argininosuccinate <-> L-Arginine + Fumarate  (cytosol)
   Genes: gvg:HMPREF0421_20589

Genes: haxi:HAALTHF_04080n, gvh:HMPREF9231_0806, gvh:HMPREF9231_0807, pho:PH0876, dms:E8L03_11935, gvg:HMPREF0421_20798, gvh:HMPREF9231_0108, frc:KX01_641, gvg:HMPREF0421_20924, gvg:HMPREF0421_20325, gvg:HMPREF0421_20432, gvg:HMPREF0421_20521, gvg:HMPREF0421_20589, gvg:HMPREF0421_20588